Path2Models BMID000000140460: Phenylalanine, tyrosine and tryptophan biosynthesis
Organism: Mycobacterium abscessus (strain ATCC 19977 / DSM 44196)
29 reactions and 36 genes.
The model assigns no subsystems; reactions are grouped by the KEGG pathway of their KEGG reaction, so a group may be only a fragment of its pathway. Arrows are two-way because the pipeline did not curate directions.

- H2O + D-glyceraldehyde 3-phosphate + L-tryptophan zwitterion <-> L-serine + (1S,2R)-1-C-(indol-3-yl)glycerol 3-phosphate(2-) in the intracellular. L-serine hydro-lyase [adding 1-C-(indol-3-yl)glycerol 3-phosphate; L-tryptophan and glyceraldehyde-3-phosphate-forming] (EC 4.2.1.20), encoded by trpA [MAB_2643c] or trpB [MAB_2644c] or MetaCyc_GJTG_2658_MONOMER.
- indole + D-glyceraldehyde 3-phosphate <-> (1S,2R)-1-C-(indol-3-yl)glycerol 3-phosphate(2-) in the intracellular. (1S,2R)-1-C-(indol-3-yl)glycerol 3-phosphate D-glyceraldehyde-3-phosphate-lyase (EC 4.1.2.8, 4.2.1.20), encoded by trpA [MAB_2643c] or MetaCyc_GJTG_2657_MONOMER or MetaCyc_GJTG_2658_MONOMER.
- H(+) + 1-(2-carboxylatophenylamino)-1-deoxy-D-ribulose 5-phosphate(3-) <-> CO(2) + H2O + (1S,2R)-1-C-(indol-3-yl)glycerol 3-phosphate(2-) in the intracellular. 1-(2-Carboxyphenylamino)-1-deoxy-D-ribulose-5-phosphate carboxy-lyase(cyclizing) (EC 4.1.1.48), encoded by trpC [MAB_2645c] or MetaCyc_GJTG_2659_MONOMER.
- H(+) + prephenate <-> CO(2) + H2O + keto-phenylpyruvate in the intracellular. prephenate hydro-lyase (decarboxylating; phenylpyruvate-forming) (EC 1.3.1.12, 4.2.1.51, 4.2.1.91), encoded by pheA [MAB_0132] or MetaCyc_GJTG_132_MONOMER.
- H(+) + L-arogenate(1-) <-> CO(2) + H2O + L-phenylalanine in the intracellular. L-arogenate hydro-lyase (decarboxylating; L-phenylalanine-forming) (EC 4.2.1.51, 4.2.1.91), encoded by pheA [MAB_0132].
- prephenate + NAD(+) <-> NADH(2-) + CO(2) + 3-(4-hydroxyphenyl)pyruvate in the intracellular. Prephenate:NAD+ oxidoreductase(decarboxylating) (EC 1.3.1.12, 1.3.1.43, 1.3.1.52), encoded by MAB_RS01480 [MAB_0266c] or MetaCyc_GJTG_269_MONOMER.
- 2-oxoglutarate + L-tyrosine zwitterion <-> 3-(4-hydroxyphenyl)pyruvate + L-glutamate in the intracellular. L-tyrosine:2-oxoglutarate aminotransferase (EC 2.6.1.1, 2.6.1.5, 2.6.1.57, 2.6.1.9), encoded by hisC [MAB_0220c] or cobC [MAB_1902] or MAB_RS11065 [MAB_2168] or MAB_RS13550 [MAB_2669c].
- CO(2) + 3-(4-hydroxyphenyl)pyruvate + NADPH <-> NADP(+) + prephenate in the intracellular. Prephenate:NADP+ oxidoreductase(decarboxylating) (EC 1.3.1.13, 1.3.1.43), encoded by MAB_RS01480 [MAB_0266c] or MetaCyc_GJTG_269_MONOMER.
- H(+) + NADPH + 3-Dehydroshikimate <-> NADP(+) + shikimate in the intracellular. Shikimate:NADP+ 3-oxidoreductase (EC 1.1.1.25, 1.1.1.282), encoded by MAB_RS14445 [MAB_2848c] or MetaCyc_GJTG_2861_MONOMER.
- H(+) + 3-phosphoshikimate + ADP <-> ATP + shikimate in the intracellular. ATP:shikimate 3-phosphotransferase (EC 2.7.1.71), encoded by MAB_RS14415 [MAB_2842c] or MetaCyc_GJTG_2855_MONOMER.
- 3-Dehydroshikimate + pyrroloquinoline quinol(3-) <-> pyrroloquinoline quinone + shikimate in the intracellular. Shikimate:pyrroloquinoline-quinone 3-oxidoreductase (EC 1.1.5.8, 1.1.99.25), encoded by MAB_RS14445 [MAB_2848c].
- H(+) + NADH(2-) + 3-Dehydroshikimate <-> shikimate + NAD(+) in the intracellular. shikimate:NAD+ 3-oxidoreductase (EC 1.1.1.-, 1.1.1.25, 1.1.1.282), encoded by MAB_RS14445 [MAB_2848c].
- H2O + NAD(+) + L-phenylalanine <-> H(+) + NADH(2-) + NH4(+) + keto-phenylpyruvate in the intracellular. L-phenylalanine:NAD+ oxidoreductase (deaminating) (EC 1.4.1.20, 1.4.1.9), encoded by hisC [MAB_0220c] or cobC [MAB_1902] or MAB_RS11065 [MAB_2168] or MAB_RS13550 [MAB_2669c].
- H(+) + anthranilate + H2O + pyruvate <-> NH4(+) + chorismate(2-) in the intracellular. chorismate pyruvate-lyase (amino-accepting; anthranilate-forming) (EC 4.1.3.27), encoded by MAB_RS13440 [MAB_2647c].
- chorismate(2-) + phosphate <-> 5-O-(1-carboxylatovinyl)-3-phosphonatoshikimate in the intracellular. 5-O-(1-Carboxyvinyl)-3-phosphoshikimate phosphate-lyase (chorismate-forming) (EC 4.2.3.5), encoded by aroC [MAB_2843c] or MetaCyc_GJTG_2856_MONOMER.
- 3-phosphoshikimate + phosphoenolpyruvate <-> 5-O-(1-carboxylatovinyl)-3-phosphonatoshikimate + phosphate in the intracellular. Phosphoenolpyruvate:3-phosphoshikimate 5-O-(1-carboxyvinyl)-transferase (EC 2.5.1.19), encoded by aroA [MAB_3546] or MetaCyc_GJTG_3564_MONOMER.
- H(+) + anthranilate + pyruvate + L-glutamate <-> chorismate(2-) + L-glutamine zwitterion in the intracellular. Chorismate pyruvate-lyase (amino-accepting) (EC 4.1.3.27), encoded by MAB_RS13440 [MAB_2647c] or MetaCyc_GJTG_2661_MONOMER.
- chorismate(2-) <-> prephenate in the intracellular. Chorismate pyruvatemutase (EC 5.4.99.5), encoded by MAB_RS05475 [MAB_1053c] or MetaCyc_GJTG_269_MONOMER.
- H2O + dioxygen + L-phenylalanine <-> NH4(+) + keto-phenylpyruvate + hydrogen peroxide in the intracellular. L-Phenylalanine:oxygen oxidoreductase (deaminating) (EC 1.4.3.2), encoded by hisC [MAB_0220c] or cobC [MAB_1902] or MAB_RS11065 [MAB_2168] or MAB_RS13550 [MAB_2669c].
- H(+) + H2O + dioxygen + L-tyrosine zwitterion <-> H(+) + NH4(+) + 3-(4-hydroxyphenyl)pyruvate + hydrogen peroxide in the intracellular. L-Tyrosine:oxygen oxidoreductase (deaminating) (EC 1.4.3.2), encoded by hisC [MAB_0220c] or cobC [MAB_1902] or MAB_RS11065 [MAB_2168] or MAB_RS13550 [MAB_2669c].
- pyruvate + L-tyrosine zwitterion <-> 3-(4-hydroxyphenyl)pyruvate + L-alanine zwitterion in the intracellular. L-tyrosine:pyruvate aminotransferase (EC 2.6.1.58), encoded by hisC [MAB_0220c] or cobC [MAB_1902] or MAB_RS11065 [MAB_2168] or MAB_RS13550 [MAB_2669c].
- pyruvate + L-phenylalanine <-> keto-phenylpyruvate + L-alanine zwitterion in the intracellular. L-phenylalanine:pyruvate aminotransferase (EC 2.6.1.58), encoded by hisC [MAB_0220c] or cobC [MAB_1902] or MAB_RS11065 [MAB_2168] or MAB_RS13550 [MAB_2669c].
- 2-oxoglutarate + L-phenylalanine <-> keto-phenylpyruvate + L-glutamate in the intracellular. L-Phenylalanine:2-oxoglutarate aminotransferase (EC 2.6.1.1, 2.6.1.24, 2.6.1.42, 2.6.1.5, 2.6.1.57, 2.6.1.58, 2.6.1.60, 2.6.1.7, 2.6.1.9), encoded by hisC [MAB_0220c] or cobC [MAB_1902] or MAB_RS11065 [MAB_2168] or MAB_RS13550 [MAB_2669c] or MetaCyc_GJTG_690_MONOMER.
- H2O + L-tryptophan zwitterion <-> indole + L-serine in the intracellular. L-serine hydro-lyase (adding indole; L-tryptophan-forming) (EC 4.2.1.122, 4.2.1.20), encoded by trpB [MAB_2644c] or trpA [MAB_2643c] or MetaCyc_GJTG_2658_MONOMER.
- H2O + D-erythrose 4-phosphate(2-) + phosphoenolpyruvate <-> 7-phospho-2-dehydro-3-deoxy-D-arabino-heptonate + phosphate in the intracellular. Phosphoenolpyruvate:D-erythrose-4-phosphate C-(1-carboxyvinyl)transferase (phosphate hydrolysing, 2-carboxy-2-oxoethyl-forming) (EC 2.5.1.54, 4.1.2.15), encoded by MAB_RS01630 [MAB_0295] or MAB_RS10170 [MAB_1987] or MetaCyc_GJTG_1998_MONOMER.
- (-)-3-dehydroquinate + phosphate <-> 7-phospho-2-dehydro-3-deoxy-D-arabino-heptonate in the intracellular. 2-Dehydro-3-deoxy-D-arabino-heptonate 7-phosphate phosphate-lyase (cyclyzing) (EC 4.2.3.4, 4.6.1.3), encoded by aroB [MAB_2841c] or MetaCyc_GJTG_2854_MONOMER.
- anthranilate + 5-phosphoribosyl diphosphate <-> diphosphate(3-) + N-(5-phosphonato-beta-D-ribosyl)anthranilate in the intracellular. N-(5-Phospho-D-ribosyl)anthranilate:pyrophosphate phosphoribosyl-transferase (EC 2.4.2.18), encoded by trpD [MAB_1970] or MetaCyc_GJTG_1981_MONOMER.
- N-(5-phosphonato-beta-D-ribosyl)anthranilate <-> 1-(2-carboxylatophenylamino)-1-deoxy-D-ribulose 5-phosphate(3-) in the intracellular. N-(5-Phospho-beta-D-ribosyl)anthranilate ketol-isomerase (EC 5.3.1.24), encoded by priA [MAB_2666c] or MetaCyc_GJTG_2659_MONOMER.
- H2O + 3-Dehydroshikimate <-> (-)-3-dehydroquinate in the intracellular. 3-Dehydroquinate hydro-lyase (EC 4.2.1.10), encoded by aroQ [MAB_2840c] or MetaCyc_GJTG_2853_MONOMER.

Genes: trpA, trpB, MetaCyc_GJTG_2658_MONOMER, hisC, cobC, MAB_RS11065, MAB_RS13550, MetaCyc_GJTG_690_MONOMER, MAB_RS01630, MAB_RS10170, MetaCyc_GJTG_1998_MONOMER, aroC, MetaCyc_GJTG_2856_MONOMER, MetaCyc_GJTG_2657_MONOMER, trpC, MetaCyc_GJTG_2659_MONOMER, priA, trpD, MetaCyc_GJTG_1981_MONOMER, MAB_RS13440, MetaCyc_GJTG_2661_MONOMER, MAB_RS05475, MetaCyc_GJTG_269_MONOMER, pheA, MetaCyc_GJTG_132_MONOMER, MAB_RS01480, aroA, MetaCyc_GJTG_3564_MONOMER, MAB_RS14415, MetaCyc_GJTG_2855_MONOMER, MAB_RS14445, MetaCyc_GJTG_2861_MONOMER, aroQ, MetaCyc_GJTG_2853_MONOMER, aroB, MetaCyc_GJTG_2854_MONOMER